KBase model GCF_000196355.1: Pantothenate and CoA biosynthesis
Organism: Nitrosospira multiformis ATCC 25196
11 reactions and 8 genes.
The model file names no subsystems; reactions are grouped by the subsystem or pathway that their identifiers have in BiGG, VMH, KEGG or MetaCyc, so a group may be only a fragment of its pathway.

- CoA + apo-ACP <=> Adenosine 3-5-bisphosphate + ACP in the cytosol. CoA:apo-[acyl-carrier-protein] pantetheinephosphotransferase (EC 2.7.8.-, 2.7.8.7), encoded by NMUL_RS09225. KEGG R01625.
- ATP + PAN <=> ADP + H+ + 4-phosphopantothenate in the cytosol. ATP:pantothenate 4'-phosphotransferase (EC 2.7.1.33), encoded by NMUL_RS10875. KEGG R03018.
- CTP + L-Cysteine + 4-phosphopantothenate => PPi + CMP + 2 H+ + (R)-4'-Phosphopantothenoyl-L-cysteine in the cytosol. (R)-4'-Phosphopantothenate:L-cysteine ligase (EC 6.3.2.5), encoded by NMUL_RS11150. KEGG R04231.
- H+ + (R)-4'-Phosphopantothenoyl-L-cysteine => CO2 + Phosphopantetheine in the cytosol. N-[(R)-4'-Phosphopantothenoyl]-L-cysteine carboxy-lyase (EC 4.1.1.36), encoded by NMUL_RS11150. KEGG R03269.
- ATP + Phosphopantetheine <=> PPi + Dephospho-CoA in the cytosol. ATP:pantetheine-4'-phosphate adenylyltransferase (EC 2.7.7.3), encoded by NMUL_RS14235. KEGG R03035.
- ATP + Dephospho-CoA => ADP + CoA + H+ in the cytosol. ATP:dephospho-CoA 3'-phosphotransferase (EC 2.7.1.24), encoded by NMUL_RS11115. KEGG R00130.
- ATP + L-Cysteine + 4-phosphopantothenate => PPi + AMP + 2 H+ + (R)-4'-Phosphopantothenoyl-L-cysteine in the cytosol. (R)-4'-Phosphopantothenate:L-cysteine ligase (EC 6.3.2.5, 6.3.2.51), encoded by NMUL_RS11150. KEGG R04230.
- NADP + Pantoate <=> NADPH + H+ + 2-Dehydropantoate in the cytosol. (R)-Pantoate:NADP+ 2-oxidoreductase (EC 1.1.1.169), encoded by NMUL_RS02465. KEGG R02472.
- H2O + 3-Methyl-2-oxobutanoate + 5-10-Methylenetetrahydrofolate <=> Tetrahydrofolate + 2-Dehydropantoate in the cytosol. 5,10-Methylenetetrahydrofolate:3-methyl-2-oxobutanoate hydroxymethyltransferase (EC 2.1.2.11), encoded by NMUL_RS04650. KEGG R01226.
- NADPH + H+ + ALCTT <=> NADP + 2,3-Dihydroxy-isovalerate in the cytosol. 2,3-Dihydroxy-3-methylbutanoate:NADP+ oxidoreductase (isomerizing) (EC 1.1.1.86), encoded by NMUL_RS02465. KEGG R03051.
- 2,3-Dihydroxy-isovalerate => H2O + 3-Methyl-2-oxobutanoate in the cytosol. 2,3-Dihydroxy-3-methylbutanoate hydro-lyase (EC 4.2.1.9), encoded by NMUL_RS01825. KEGG R01209.